Peptide metabolism in Streptococcus agalactiae FSL S3 005
Subsystem of AGORA2 Streptococcus agalactiae FSL S3 005, a genome-scale metabolic model of Streptococcus agalactiae FSL S3 005, version 2.01. It holds 18 reactions and 3 genes.

reaction | equation | compartment | EC | gene rule | PMID
ALAASP1c: Hydrolysis of L-alanyl-L-aspartate | L-alanyl-L-aspartate + Water ⇌ L-alanine + L-aspartate | cytosol | 3.4.11.23 | (QOR44_RS04050 or SAG0046_RS120215) or SAG0046_RS120600 | -
ALAGLN1c: Hydrolysis of L-alanyl-L-glutamine | L-alanyl-L-glutamine + Water ⇌ L-alanine + L-glutamine | cytosol | 3.4.11.23 | (QOR44_RS04050 or SAG0046_RS120215) or SAG0046_RS120600 | -
ALAGLU1c: Hydrolysis of L-alanyl-L-glutamate | L-alanyl-L-glutamate + Water ⇌ L-alanine + L-glutamate | cytosol | 3.4.11.23 | (SAG0046_RS120215 or QOR44_RS04050) or SAG0046_RS120600 | -
ALAGLY1c: Hydrolysis of L-alanylglycine | L-alanylglycine + Water ⇌ L-alanine + Glycine | cytosol | 3.4.11.23 | (SAG0046_RS120215 or QOR44_RS04050) or SAG0046_RS120600 | -
ALAHIS1c: Hydrolysis of L-alanyl-L-histidine | L-alanyl-L-histidine + Water ⇌ L-alanine + L-histidine | cytosol | 3.4.11.23 | (SAG0046_RS120215 or QOR44_RS04050) or SAG0046_RS120600 | -
ALALEU1c: Hydrolysis of L-alanyl-L-leucine | L-alanyl-L-leucine + Water ⇌ L-alanine + L-leucine | cytosol | 3.4.11.23 | (SAG0046_RS120215 or QOR44_RS04050) or SAG0046_RS120600 | -
ALATHR1c: Hydrolysis of L-alanyl-L-threonine | L-alanyl-L-threonine + Water ⇌ L-alanine + L-threonine | cytosol | 3.4.11.23 | (SAG0046_RS120215 or QOR44_RS04050) or SAG0046_RS120600 | -
METALA1c: Hydrolysis of L-methionyl-L-alanine | Water + L-methionyl-L-alanine ⇌ L-alanine + L-methionine | cytosol | 3.4.11.23 | (SAG0046_RS120215 or QOR44_RS04050) or SAG0046_RS120600 | -
GLYMET1c: Hydrolysis of Glycyl-L-methionine | Glycyl-L-methionine + Water ⇌ Glycine + L-methionine | cytosol | 3.4.11.23 | (QOR44_RS04050 or SAG0046_RS120215) or SAG0046_RS120600 | -
GLYASN1c: Hydrolysis of Glycyl-L-asparagine | Glycyl-L-asparagine + Water ⇌ L-asparagine + Glycine | cytosol | 3.4.11.23 | (QOR44_RS04050 or SAG0046_RS120215) or SAG0046_RS120600 | -
GLYASP1c: Hydrolysis of Glycyl-L-aspartate | Glycyl-L-aspartate + Water ⇌ L-aspartate + Glycine | cytosol | 3.4.11.23 | (QOR44_RS04050 or SAG0046_RS120215) or SAG0046_RS120600 | -
GLYGLN1c: Hydrolysis of Glycyl-L-glutamine | Glycyl-L-glutamine + Water ⇌ L-glutamine + Glycine | cytosol | 3.4.11.23 | (SAG0046_RS120215 or QOR44_RS04050) or SAG0046_RS120600 | -
GLYGLU1c: Hydrolysis of Glycyl-L-glutamate | Glycyl-L-glutamate + Water ⇌ L-glutamate + Glycine | cytosol | 3.4.11.23 | (SAG0046_RS120215 or QOR44_RS04050) or SAG0046_RS120600 | -
GLYLEUHYDROc: Hydrolysis of Glycylleucine | Glycylleucine + Water ⇌ Glycine + L-leucine | cytosol | 3.4.11.2 | (SAG0046_RS120215 or QOR44_RS04050) or SAG0046_RS120600 | -
GLYPHEHYc: Hydrolysis of Glycylphenylalanine | Glycylphenylalanine + Water ⇌ Glycine + L-phenylalanine | cytosol | 3.4.11.2 | (QOR44_RS04050 or SAG0046_RS120215) or SAG0046_RS120600 | -
GLYPROPRO1c: Hydrolysis of Prolylglycine | Glycylproline + Water ⇌ Glycine + L-proline | cytosol | 3.4.13.18 | (SAG0046_RS120215 or QOR44_RS04050) or SAG0046_RS120600 | -
GLYTYR1c: Hydrolysis of Glycyl-L-tyrosine | Glycyl-L-tyrosine + Water ⇌ Glycine + L-tyrosine | cytosol | 3.4.11.23 | (QOR44_RS04050 or SAG0046_RS120215) or SAG0046_RS120600 | -
AMPTASEGC: Gly-Cys aminopeptidase | Gly-Cys + Water → L-cysteine + Glycine | cytosol | - | (QOR44_RS04050 or SAG0046_RS120215) or SAG0046_RS120600 | -

Genes: QOR44_RS04050, SAG0046_RS120215, SAG0046_RS120600